Pathway: Metabolic pathways - Komagataeibacter saccharivorans (part 3 of 7)
KEGG pathway ksc01100
Organism: Komagataeibacter saccharivorans (Prokaryotes > Bacteria > Alphaproteobacteria > Komagataeibacter)
Genes are placed on KEGG's reference pathway by orthology. The organism may not use every step.

Glycine cleavage system (module M00621, complete in this genome)
2) [Protein]-S8-aminomethyldihydrolipoyllysine + Tetrahydrofolate <=> Dihydrolipoylprotein + 5,10-Methylenetetrahydrofolate + Ammonia (R04125, EC 2.1.2.10). Catalysed by glycine cleavage system T protein (aminomethyltransferase): gcvT_1 (CD178_00630).
3) Dihydrolipoylprotein <=> Lipoylprotein. Dihydrolipoylprotein + NAD+ <=> Lipoylprotein + NADH + H+ (R03815, EC 1.8.1.4). Catalysed by dihydrolipoyl dehydrogenase: lpd3, lpdC.
4) From the substrate of step 2: Glycine + Tetrahydrofolate <=> Ammonia + 5,10-Methylenetetrahydrofolate. Glycine + Tetrahydrofolate + NAD+ <=> 5,10-Methylenetetrahydrofolate + Ammonia + CO2 + NADH + H+ (R01221, EC 1.4.1.27). Catalysed by glycine cleavage system P protein (glycine dehydrogenase): gcvP; dihydrolipoyl dehydrogenase: lpd3, lpdC; glycine cleavage system T protein (aminomethyltransferase): gcvT_1; glycine cleavage system H protein: gcvH (CD178_00629).

Leucine biosynthesis, 2-oxoisovalerate => 2-oxoisocaproate (module M00432, complete in this genome)
1) 3-Methyl-2-oxobutanoic acid + Acetyl-CoA <=> alpha-Isopropylmalate. alpha-Isopropylmalate + CoA <=> Acetyl-CoA + 3-Methyl-2-oxobutanoic acid + H2O (R01213, EC 2.3.3.13). Catalysed by 2-isopropylmalate synthase: leuA (CD178_00653).
2) alpha-Isopropylmalate => (2R,3S)-3-Isopropylmalate. alpha-Isopropylmalate <=> 2-Isopropylmaleate + H2O (R03968, EC 4.2.1.33). Catalysed by 3-isopropylmalate/(R)-2-methylmalate dehydratase large subunit: leuC (CD178_01971); 3-isopropylmalate/(R)-2-methylmalate dehydratase small subunit: leuD (CD178_01972). Then: (2R,3S)-3-Isopropylmalate <=> 2-Isopropylmaleate + H2O (R04001, EC 4.2.1.33). Catalysed by 3-isopropylmalate/(R)-2-methylmalate dehydratase large subunit: leuC; 3-isopropylmalate/(R)-2-methylmalate dehydratase small subunit: leuD.
3) (2R,3S)-3-Isopropylmalate <=> 4-Methyl-2-oxopentanoate. (2R,3S)-3-Isopropylmalate + NAD+ <=> (2S)-2-Isopropyl-3-oxosuccinate + NADH + H+ (R04426, EC 1.1.1.85). Catalysed by 3-isopropylmalate dehydrogenase: leuB (CD178_01973). Then: 4-Methyl-2-oxopentanoate + CO2 <=> (2S)-2-Isopropyl-3-oxosuccinate (R01652). Non-enzymatic.

Fatty acid biosynthesis, initiation (module M00082, complete in this genome)
1) Acetyl-CoA <=> Malonyl-CoA. ATP + Acetyl-CoA + HCO3- <=> ADP + Orthophosphate + Malonyl-CoA (R00742, EC 6.4.1.2). Catalysed by acetyl-CoA carboxylase, biotin carboxylase subunit: accC_1 (CD178_00273), accC_2 (CD178_01020), accC_3 (CD178_02896); acetyl-CoA carboxylase carboxyl transferase subunit alpha: accA (CD178_00520); acetyl-CoA carboxylase carboxyl transferase subunit beta: accD (CD178_01079); acetyl-CoA carboxylase biotin carboxyl carrier protein: accB_1 (CD178_00274).
2) Malonyl-CoA <=> Malonyl-[acyl-carrier protein]. Malonyl-CoA + Acyl-carrier protein <=> CoA + Malonyl-[acyl-carrier protein] (R01626, EC 2.3.1.39). Catalysed by [acyl-carrier-protein] S-malonyltransferase: fabD (CD178_00156).
3) From the substrate of step 1: Acetyl-CoA <=> Acetyl-[acyl-carrier protein]. Reaction R01624. No gene is listed for this step.
4) Acetyl-[acyl-carrier protein] + Malonyl-[acyl-carrier protein] <=> Acetoacetyl-[acp]. Reaction R04355 (fabF), as in step 1 of module M00083.
- Alternative to steps 3-4: Acetyl-CoA + Malonyl-[acyl-carrier protein] <=> Acetoacetyl-[acp]. Acetyl-CoA + Malonyl-[acyl-carrier protein] <=> Acetoacetyl-[acp] + CoA + CO2 (R10707, EC 2.3.1.180). Catalysed by 3-oxoacyl-[acyl-carrier-protein] synthase III: fabH (CD178_01984).

dTDP-L-Rha biosynthesis, Glc-1P => dTDP-L-Rha (module M00793, complete in this genome)
1) D-Glucose 1-phosphate <=> dTDP-glucose. dTTP + D-Glucose 1-phosphate <=> Diphosphate + dTDP-glucose (R02328, EC 2.7.7.24). Catalysed by glucose-1-phosphate thymidylyltransferase: rmlA1 (CD178_01153).
2) dTDP-glucose <=> dTDP-4-oxo-6-deoxy-D-glucose. dTDP-glucose <=> dTDP-4-oxo-6-deoxy-D-glucose + H2O (R06513, EC 4.2.1.46). Catalysed by dTDP-glucose 4,6-dehydratase: rfbB (CD178_01154).
3) dTDP-4-oxo-6-deoxy-D-glucose <=> dTDP-4-dehydro-beta-L-rhamnose (R06514, EC 5.1.3.13). Catalysed by dTDP-4-dehydrorhamnose 3,5-epimerase: rfbC (CD178_01116).
4) dTDP-4-dehydro-beta-L-rhamnose <=> dTDP-L-rhamnose. dTDP-L-rhamnose + NADP+ <=> dTDP-4-dehydro-beta-L-rhamnose + NADPH + H+ (R02777, EC 1.1.1.133). Catalysed by dTDP-4-dehydrorhamnose reductase: rmlD (CD178_01115).

Lipoic acid biosynthesis, plants and bacteria, octanoyl-ACP => dihydrolipoyl-E2/H (module M00881, complete in this genome)
1) Octanoyl-[acp] <=> [Lipoyl-carrier protein E2]-N6-octanoyl-L-lysine. Octanoyl-[acp] + Lipoyl-carrier protein E2 <=> [Lipoyl-carrier protein E2]-N6-octanoyl-L-lysine + Acyl-carrier protein (R12427, EC 2.3.1.181). Catalysed by lipoyl(octanoyl) transferase: lipB (CD178_02395).
2) [Lipoyl-carrier protein E2]-N6-octanoyl-L-lysine <=> Enzyme N6-(dihydrolipoyl)lysine. [Lipoyl-carrier protein E2]-N6-octanoyl-L-lysine + [Fe-S] cluster scaffold protein carrying a [4Fe-4S]2+ cluster + 2 S-Adenosyl-L-methionine + 2 Reduced [2Fe-2S] ferredoxin + 8 H+ <=> Enzyme N6-(dihydrolipoyl)lysine + [Fe-S] cluster scaffold protein + 2 Hydrogen sulfide + 4 Fe2+ + 2 L-Methionine + 2 5'-Deoxyadenosine + 2 Oxidized [2Fe-2S] ferredoxin (R12423, EC 2.8.1.8). Catalysed by lipoyl synthase: lipA (CD178_02189).
3) From the substrate of step 1: Octanoyl-[acp] <=> [Glycine cleavage system H]-N6-octanoyl-L-lysine. Octanoyl-[acp] + Glycine cleavage system H <=> [Glycine cleavage system H]-N6-octanoyl-L-lysine + Acyl-carrier protein (R12428, EC 2.3.1.181). Catalysed by lipoyl(octanoyl) transferase: lipB.
4) [Glycine cleavage system H]-N6-octanoyl-L-lysine <=> Dihydrolipoylprotein. [Glycine cleavage system H]-N6-octanoyl-L-lysine + [Fe-S] cluster scaffold protein carrying a [4Fe-4S]2+ cluster + 2 S-Adenosyl-L-methionine + 2 Reduced [2Fe-2S] ferredoxin + 8 H+ <=> Dihydrolipoylprotein + [Fe-S] cluster scaffold protein + 2 Hydrogen sulfide + 4 Fe2+ + 2 L-Methionine + 2 5'-Deoxyadenosine + 2 Oxidized [2Fe-2S] ferredoxin (R12424, EC 2.8.1.8). Catalysed by lipoyl synthase: lipA.

Thiamine salvage pathway, HMP/HET => TMP (module M00899, complete in this genome)
1) 5-(2-Hydroxyethyl)-4-methylthiazole <=> 4-Methyl-5-(2-phosphooxyethyl)thiazole. ATP + 5-(2-Hydroxyethyl)-4-methylthiazole <=> ADP + 4-Methyl-5-(2-phosphooxyethyl)thiazole (R04448, EC 2.7.1.50). Catalysed by hydroxyethylthiazole kinase: thiM (CD178_00330), CD178_03217.
2) New starting compound: 4-Amino-5-hydroxymethyl-2-methylpyrimidine <=> 4-Amino-2-methyl-5-(phosphooxymethyl)pyrimidine. ATP + 4-Amino-5-hydroxymethyl-2-methylpyrimidine <=> ADP + 4-Amino-2-methyl-5-(phosphooxymethyl)pyrimidine (R03471, EC 2.7.1.49). Catalysed by hydroxymethylpyrimidine/phosphomethylpyrimidine kinase: thiD (CD178_01456).
3) 4-Amino-2-methyl-5-(phosphooxymethyl)pyrimidine <=> 4-Amino-5-hydroxymethyl-2-methylpyrimidine diphosphate. ATP + 4-Amino-2-methyl-5-(phosphooxymethyl)pyrimidine <=> ADP + 4-Amino-5-hydroxymethyl-2-methylpyrimidine diphosphate (R04509, EC 2.7.4.7). Catalysed by hydroxymethylpyrimidine/phosphomethylpyrimidine kinase: thiD.
4) 4-Amino-5-hydroxymethyl-2-methylpyrimidine diphosphate + 4-Methyl-5-(2-phosphooxyethyl)thiazole <=> Thiamin monophosphate. 4-Amino-5-hydroxymethyl-2-methylpyrimidine diphosphate + 4-Methyl-5-(2-phosphooxyethyl)thiazole <=> Diphosphate + Thiamin monophosphate (R03223, EC 2.5.1.3). Catalysed by thiamine-phosphate pyrophosphorylase: thiE_1 (CD178_00184), thiE_2 (CD178_00812).

Serine biosynthesis, glycerate-3P => serine (module M00020, complete in this genome)
1) 3-Phospho-D-glycerate <=> 3-Phosphonooxypyruvate. 3-Phospho-D-glycerate + NAD+ <=> 3-Phosphonooxypyruvate + NADH + H+ (R01513, EC 1.1.1.95). Catalysed by D-3-phosphoglycerate dehydrogenase / 2-oxoglutarate reductase: hprA (CD178_01713), serA (CD178_02416).
2) 3-Phosphonooxypyruvate <=> O-Phospho-L-serine. O-Phospho-L-serine + 2-Oxoglutarate <=> 3-Phosphonooxypyruvate + L-Glutamate (R04173, EC 2.6.1.52). Catalysed by phosphoserine aminotransferase: serC (CD178_00579).
3) O-Phospho-L-serine <=> L-Serine. O-Phospho-L-serine + H2O <=> L-Serine + Orthophosphate (R00582, EC 3.1.3.3). Catalysed by phosphoserine phosphatase: serB (CD178_01206).

Proline biosynthesis, glutamate => proline (module M00015, complete in this genome)
1) L-Glutamate <=> L-Glutamyl 5-phosphate. ATP + L-Glutamate <=> ADP + L-Glutamyl 5-phosphate (R00239, EC 2.7.2.11). Catalysed by glutamate 5-kinase: proB (CD178_02148).
2) L-Glutamyl 5-phosphate <=> L-Glutamate 5-semialdehyde. L-Glutamate 5-semialdehyde + Orthophosphate + NADP+ <=> L-Glutamyl 5-phosphate + NADPH + H+ (R03313, EC 1.2.1.41). Catalysed by glutamate-5-semialdehyde dehydrogenase: proA (CD178_00735).
3) L-Glutamate 5-semialdehyde <=> (S)-1-Pyrroline-5-carboxylate. L-Glutamate 5-semialdehyde <=> (S)-1-Pyrroline-5-carboxylate + H2O (R03314). Non-enzymatic.
4) (S)-1-Pyrroline-5-carboxylate <=> L-Proline. L-Proline + NADP+ <=> (S)-1-Pyrroline-5-carboxylate + NADPH + H+ (R01251, EC 1.5.1.2). Catalysed by pyrroline-5-carboxylate reductase: proC (CD178_00749).

UDP-Glc biosynthesis, Glc => UDP-Glc (module M00549, complete in this genome)
1) alpha-D-Glucose <=> alpha-D-Glucose 6-phosphate. ATP + alpha-D-Glucose <=> ADP + alpha-D-Glucose 6-phosphate (R01786, EC 2.7.1.2). Catalysed by glucokinase: glk (CD178_00334).
2) alpha-D-Glucose 6-phosphate <=> D-Glucose 1-phosphate. D-Glucose 1-phosphate <=> alpha-D-Glucose 6-phosphate (R00959, EC 5.4.2.2). Catalysed by phosphoglucomutase: pgm (CD178_02427).
3) D-Glucose 1-phosphate <=> UDP-glucose. UTP + D-Glucose 1-phosphate <=> Diphosphate + UDP-glucose (R00289, EC 2.7.7.9). Catalysed by UTP--glucose-1-phosphate uridylyltransferase: gtaB (CD178_02393).

Betaine biosynthesis, choline => betaine (module M00555, complete in this genome)
1) Choline <=> Betaine aldehyde. Choline + Acceptor <=> Betaine aldehyde + Reduced acceptor (R01025, EC 1.1.99.1). Catalysed by choline dehydrogenase: betA (CD178_03072).
2) Betaine aldehyde <=> Betaine. Betaine aldehyde + NAD+ + H2O <=> Betaine + NADH + 2 H+ (R02565, EC 1.2.1.8). Catalysed by betaine-aldehyde dehydrogenase: betB (CD178_03073). Alternatively: Betaine aldehyde + NADP+ + H2O <=> Betaine + NADPH + 2 H+ (R02566, EC 1.2.1.8). Catalysed by betaine-aldehyde dehydrogenase: betB.

Phosphatidylcholine (PC) biosynthesis, PE => PC (module M00091, complete in this genome)
1) Phosphatidylethanolamine <=> Phosphatidyl-N-methylethanolamine. S-Adenosyl-L-methionine + Phosphatidylethanolamine <=> S-Adenosyl-L-homocysteine + Phosphatidyl-N-methylethanolamine (R02056, EC 2.1.1.17). Catalysed by phosphatidylethanolamine/phosphatidyl-N-methylethanolamine N-methyltransferase: bioC (CD178_00453).
2) Phosphatidyl-N-methylethanolamine <=> Phosphatidyl-N-dimethylethanolamine. S-Adenosyl-L-methionine + Phosphatidyl-N-methylethanolamine <=> S-Adenosyl-L-homocysteine + Phosphatidyl-N-dimethylethanolamine (R03424, EC 2.1.1.71). Catalysed by phosphatidylethanolamine/phosphatidyl-N-methylethanolamine N-methyltransferase: bioC.
3) Phosphatidyl-N-dimethylethanolamine <=> Phosphatidylcholine. S-Adenosyl-L-methionine + Phosphatidyl-N-dimethylethanolamine <=> S-Adenosyl-L-homocysteine + Phosphatidylcholine (R01320, EC 2.1.1.71). Catalysed by phosphatidylethanolamine/phosphatidyl-N-methylethanolamine N-methyltransferase: bioC.

Phosphatidylethanolamine (PE) biosynthesis, PA => PS => PE (module M00093, complete in this genome)
1) Phosphatidate <=> CDP-diacylglycerol. CTP + Phosphatidate <=> Diphosphate + CDP-diacylglycerol (R01799, EC 2.7.7.41). Catalysed by phosphatidate cytidylyltransferase: cdsA (CD178_00495).
2) CDP-diacylglycerol <=> Phosphatidylserine. CDP-diacylglycerol + L-Serine <=> CMP + Phosphatidylserine (R01800, EC 2.7.8.8). Catalysed by CDP-diacylglycerol---serine O-phosphatidyltransferase: CD178_01917.
3) Phosphatidylserine <=> Phosphatidylethanolamine. Phosphatidylserine <=> Phosphatidylethanolamine + CO2 (R02055, EC 4.1.1.65). Catalysed by phosphatidylserine decarboxylase: CD178_01918.

Arginine biosynthesis, ornithine => arginine (module M00844, complete in this genome)
1) Carbamoyl phosphate + L-Ornithine <=> L-Citrulline. Carbamoyl phosphate + L-Ornithine <=> Orthophosphate + L-Citrulline (R01398, EC 2.1.3.3). Catalysed by ornithine carbamoyltransferase: argF (CD178_01590).
2) L-Citrulline + L-Aspartate <=> N-(L-Arginino)succinate. ATP + L-Citrulline + L-Aspartate <=> AMP + Diphosphate + N-(L-Arginino)succinate (R01954, EC 6.3.4.5). Catalysed by argininosuccinate synthase: argG (CD178_02283).
3) N-(L-Arginino)succinate <=> L-Arginine + Fumarate. N-(L-Arginino)succinate <=> Fumarate + L-Arginine (R01086, EC 4.3.2.1). Catalysed by argininosuccinate lyase: argH1 (CD178_00178).

GDP-Man biosynthesis, Fru-6P => GDP-Man (module M01000, complete in this genome)
1) D-Fructose 6-phosphate <=> D-Mannose 6-phosphate. D-Mannose 6-phosphate <=> D-Fructose 6-phosphate (R00772, EC 5.3.1.8). Catalysed by mannose-1-phosphate guanylyltransferase / mannose-6-phosphate isomerase: algA_1 (CD178_00220), manC1 (CD178_00705), algA_2 (CD178_02550).
2) D-Mannose 6-phosphate <=> D-Mannose 1-phosphate (R01818, EC 5.4.2.8). Catalysed by phosphomannomutase: algC (CD178_02392), glmM_2 (CD178_02551).
3) D-Mannose 1-phosphate <=> GDP-mannose. GTP + D-Mannose 1-phosphate <=> Diphosphate + GDP-mannose (R00885, EC 2.7.7.13). Catalysed by mannose-1-phosphate guanylyltransferase / mannose-6-phosphate isomerase: algA_1, manC1, algA_2.

Cysteine biosynthesis, serine => cysteine (module M00021, complete in this genome)
1) L-Serine <=> O-Acetyl-L-serine. L-Serine + Acetyl-CoA <=> O-Acetyl-L-serine + CoA (R00586, EC 2.3.1.30). Catalysed by serine O-acetyltransferase: cysE (CD178_00658).
2) O-Acetyl-L-serine + Hydrogen sulfide <=> L-Cysteine. O-Acetyl-L-serine + Hydrogen sulfide <=> L-Cysteine + Acetate (R00897, EC 2.5.1.47). Catalysed by cysteine synthase: cysK_1 (CD178_01405), cysK_2 (CD178_01608).

Glutathione biosynthesis, glutamate => glutathione (module M00118, complete in this genome)
1) L-Glutamate <=> gamma-L-Glutamyl-L-cysteine. ATP + L-Glutamate + L-Cysteine <=> ADP + Orthophosphate + gamma-L-Glutamyl-L-cysteine (R00894, EC 6.3.2.2). Catalysed by glutamate---cysteine ligase: gshA (CD178_02319).
2) gamma-L-Glutamyl-L-cysteine <=> Glutathione. ATP + gamma-L-Glutamyl-L-cysteine + Glycine <=> ADP + Orthophosphate + Glutathione (R00497, EC 6.3.2.3). Catalysed by glutathione synthase: gshB (CD178_00455).

Proline degradation, proline => glutamate (module M00970, complete in this genome)
1) L-Proline <=> (S)-1-Pyrroline-5-carboxylate. L-Proline + Quinone <=> (S)-1-Pyrroline-5-carboxylate + Hydroquinone (R01253, EC 1.5.5.2). Catalysed by RHH-type transcriptional regulator, proline utilization regulon repressor / proline dehydrogenase / delta 1-pyrroline-5-carboxylate dehydrogenase: putA (CD178_00219).
2) (S)-1-Pyrroline-5-carboxylate <=> L-Glutamate 5-semialdehyde. L-Glutamate 5-semialdehyde <=> (S)-1-Pyrroline-5-carboxylate + H2O (R03314). Non-enzymatic.
3) L-Glutamate 5-semialdehyde <=> L-Glutamate. L-Glutamate 5-semialdehyde + NADP+ + H2O <=> L-Glutamate + NADPH + H+ (R13148, EC 1.2.1.88). Catalysed by RHH-type transcriptional regulator, proline utilization regulon repressor / proline dehydrogenase / delta 1-pyrroline-5-carboxylate dehydrogenase: putA.

UDP-GlcA/GalA biosynthesis, UDP-Glc => UDP-GlcA => UDP-GalA (module M00999, complete in this genome)
1) UDP-glucose <=> UDP-glucuronate. UDP-glucose + H2O + 2 NAD+ <=> UDP-glucuronate + 2 NADH + 2 H+ (R00286, EC 1.1.1.22). Catalysed by UDPglucose 6-dehydrogenase: tuaD (CD178_00222).
2) UDP-glucuronate <=> UDP-D-galacturonate (R01385, EC 5.1.3.6). Catalysed by UDP-glucuronate 4-epimerase: wbiB (CD178_01340).

Reductive pentose phosphate cycle (Calvin cycle) (module M00165, partly present)
1) CO2 + D-Ribulose 1,5-bisphosphate <=> 3-Phospho-D-glycerate. Reaction R00024. No gene is listed for this step.
2) 3-Phospho-D-glycerate <=> 3-Phospho-D-glyceroyl phosphate. Reaction R01512 (pgk), as in step 3 of module M00002.
3) 3-Phospho-D-glyceroyl phosphate <=> D-Glyceraldehyde 3-phosphate. Reaction R01061 (gap), as in step 2 of module M00002.
4) D-Glyceraldehyde 3-phosphate <=> Glycerone phosphate. Reaction R01015 (tpiA), as in step 1 of module M00002.
5) D-Glyceraldehyde 3-phosphate + Glycerone phosphate <=> D-Fructose 1,6-bisphosphate. D-Fructose 1,6-bisphosphate <=> Glycerone phosphate + D-Glyceraldehyde 3-phosphate (R01068, EC 4.1.2.13). Catalysed by fructose-bisphosphate aldolase, class I: fda (CD178_02976); fructose-bisphosphate aldolase, class II: fba (CD178_02815).
6) D-Fructose 1,6-bisphosphate <=> D-Fructose 6-phosphate. D-Fructose 1,6-bisphosphate + H2O <=> D-Fructose 6-phosphate + Orthophosphate (R00762, EC 3.1.3.11). Catalysed by fructose-1,6-bisphosphatase II / sedoheptulose-1,7-bisphosphatase: glpX (CD178_02816).
7) D-Fructose 6-phosphate + D-Glyceraldehyde 3-phosphate <=> D-Erythrose 4-phosphate + D-Xylulose 5-phosphate. Reaction R01067 (tkt_1, tkt_2), as in step 8 of module M00004.
8) D-Erythrose 4-phosphate + Glycerone phosphate <=> Sedoheptulose 1,7-bisphosphate. Sedoheptulose 1,7-bisphosphate <=> Glycerone phosphate + D-Erythrose 4-phosphate (R01829, EC 4.1.2.13). Catalysed by fructose-bisphosphate aldolase, class I: fda; fructose-bisphosphate aldolase, class II: fba.
9) From the product of step 7: D-Erythrose 4-phosphate + D-Fructose 6-phosphate <=> Sedoheptulose 7-phosphate + D-Glyceraldehyde 3-phosphate. Reaction R08575 (tal), as in step 7 of module M00004.
10) From the product of step 8: Sedoheptulose 1,7-bisphosphate <=> Sedoheptulose 7-phosphate. Sedoheptulose 1,7-bisphosphate + H2O <=> Sedoheptulose 7-phosphate + Orthophosphate (R01845, EC 3.1.3.11, 3.1.3.37). Catalysed by fructose-1,6-bisphosphatase II / sedoheptulose-1,7-bisphosphatase: glpX.
11) Sedoheptulose 7-phosphate + D-Glyceraldehyde 3-phosphate <=> D-Ribose 5-phosphate + D-Xylulose 5-phosphate. Reaction R01641 (tkt_1, tkt_2), as in step 6 of module M00004.
12) D-Ribose 5-phosphate <=> D-Ribulose 5-phosphate. Reaction R01056 (rpiA), as in step 5 of module M00004.
13) From the product of step 11: D-Xylulose 5-phosphate <=> D-Ribulose 5-phosphate. Reaction R01529 (rpe), as in step 4 of module M00004.
14) D-Ribulose 5-phosphate <=> D-Ribulose 1,5-bisphosphate. Reaction R01523. No gene is listed for this step.

Cobalamin biosynthesis, anaerobic, uroporphyrinogen III => sirohydrochlorin => cobyrinate a,c-diamide (module M00924, partly present)
1) Uroporphyrinogen III <=> Precorrin 2. 2 S-Adenosyl-L-methionine + Uroporphyrinogen III <=> 2 S-Adenosyl-L-homocysteine + Precorrin 2 (R03194, EC 2.1.1.107). Catalysed by uroporphyrin-III C-methyltransferase / precorrin-2 dehydrogenase / sirohydrochlorin ferrochelatase: cysG (CD178_01317).
2) Precorrin 2 <=> Sirohydrochlorin. Precorrin 2 + NAD+ <=> Sirohydrochlorin + NADH + H+ (R03947, EC 1.3.1.76). Catalysed by uroporphyrin-III C-methyltransferase / precorrin-2 dehydrogenase / sirohydrochlorin ferrochelatase: cysG.
3) Sirohydrochlorin <=> Cobalt-sirohydrochlorin. Reaction R05807. No gene is listed for this step.
4) Cobalt-sirohydrochlorin <=> Cobalt-factor III. Cobalt-sirohydrochlorin + S-Adenosyl-L-methionine <=> Cobalt-factor III + S-Adenosyl-L-homocysteine (R05808, EC 2.1.1.151). Catalysed by precorrin-2/cobalt-factor-2 C20-methyltransferase: cobI (CD178_00947).
5) Cobalt-factor III <=> Cobalt-precorrin 4. Reaction R11580. No gene is listed for this step.
6) Cobalt-precorrin 4 <=> Cobalt-precorrin 5A. Cobalt-precorrin 4 + S-Adenosyl-L-methionine <=> Cobalt-precorrin 5A + S-Adenosyl-L-homocysteine (R05810, EC 2.1.1.271). Catalysed by precorrin-4/cobalt-precorrin-4 C11-methyltransferase: cobM (CD178_00953).
7) Cobalt-precorrin 5A <=> Cobalt-precorrin 5B. Cobalt-precorrin 5A + H2O <=> Cobalt-precorrin 5B + Acetaldehyde (R07772, EC 3.7.1.12). Catalysed by cobalt-precorrin 5A hydrolase: CD178_00952.
8) Cobalt-precorrin 5B <=> Cobalt-precorrin 6. Cobalt-precorrin 5B + S-Adenosyl-L-methionine <=> Cobalt-precorrin 6 + S-Adenosyl-L-homocysteine (R07773, EC 2.1.1.195). Catalysed by cobalt-precorrin-5B (C1)-methyltransferase: CD178_00954.
9) Cobalt-precorrin 6 <=> Cobalt-dihydro-precorrin 6. Cobalt-precorrin 6 + NADH + H+ <=> Cobalt-dihydro-precorrin 6 + NAD+ (R05812, EC 1.3.1.106). Catalysed by precorrin-6A/cobalt-precorrin-6A reductase: cobK (CD178_00950).
10) Cobalt-dihydro-precorrin 6 <=> Cobalt-precorrin 7. Cobalt-dihydro-precorrin 6 + S-Adenosyl-L-methionine <=> Cobalt-precorrin 7 + S-Adenosyl-L-homocysteine + CO2 (R07774, EC 2.1.1.196). Catalysed by precorrin-6B C5,15-methyltransferase / cobalt-precorrin-6B C5,C15-methyltransferase: cobL (CD178_00951).
11) Cobalt-precorrin 7 <=> Cobalt-precorrin 8. Cobalt-precorrin 7 + S-Adenosyl-L-methionine <=> Cobalt-precorrin 8 + S-Adenosyl-L-homocysteine (R07775, EC 2.1.1.289). Catalysed by precorrin-6B C5,15-methyltransferase / cobalt-precorrin-6B C5,C15-methyltransferase: cobL.
12) Cobalt-precorrin 8 <=> Cobyrinate (R05814, EC 5.4.99.60). Catalysed by precorrin-8X/cobalt-precorrin-8 methylmutase: cobH (CD178_00946).
13) Cobyrinate <=> Cob(II)yrinate a,c diamide. Cobyrinate + 2 L-Glutamine + 2 ATP + 2 H2O <=> Cob(II)yrinate a,c diamide + 2 L-Glutamate + 2 ADP + 2 Orthophosphate (R05815, EC 6.3.5.11). Catalysed by cobyrinic acid a,c-diamide synthase: cobB_2 (CD178_00955).

Tetrahydrofolate biosynthesis, GTP => THF (module M00126, partly present)
1) GTP <=> Formamidopyrimidine nucleoside triphosphate. Reaction R00428 (folE), as in step 1 of module M00988.
2) Formamidopyrimidine nucleoside triphosphate <=> 2,5-Diaminopyrimidine nucleoside triphosphate. Reaction R05046 (folE), as in step 2 of module M00988.
3) 2,5-Diaminopyrimidine nucleoside triphosphate <=> 2,5-Diamino-6-(5'-triphosphoryl-3',4'-trihydroxy-2'-oxopentyl)-amino-4-oxopyrimidine. Reaction R05048 (folE), as in step 3 of module M00988.
4) 2,5-Diamino-6-(5'-triphosphoryl-3',4'-trihydroxy-2'-oxopentyl)-amino-4-oxopyrimidine <=> 7,8-Dihydroneopterin 3'-triphosphate. Reaction R04639 (folE), as in step 4 of module M00988.
5) 7,8-Dihydroneopterin 3'-triphosphate <=> Dihydroneopterin phosphate. Reaction R04638. No gene is listed for this step.
6) Dihydroneopterin phosphate <=> 7,8-Dihydroneopterin. Reaction R04621. No gene is listed for this step.
7) 7,8-Dihydroneopterin <=> 6-(Hydroxymethyl)-7,8-dihydropterin. 7,8-Dihydroneopterin <=> Glycolaldehyde + 6-(Hydroxymethyl)-7,8-dihydropterin (R03504, EC 4.1.2.25). Catalysed by 7,8-dihydroneopterin aldolase/epimerase/oxygenase: folB (CD178_01784).
8) 6-(Hydroxymethyl)-7,8-dihydropterin <=> 6-Hydroxymethyl-7,8-dihydropterin diphosphate. ATP + 6-(Hydroxymethyl)-7,8-dihydropterin <=> AMP + 6-Hydroxymethyl-7,8-dihydropterin diphosphate (R03503, EC 2.7.6.3). Catalysed by 2-amino-4-hydroxy-6-hydroxymethyldihydropteridine diphosphokinase: folK (CD178_00505).
9) From the product of step 7: 6-(Hydroxymethyl)-7,8-dihydropterin <=> Dihydropteroate. 6-(Hydroxymethyl)-7,8-dihydropterin + 4-Aminobenzoate <=> Dihydropteroate + H2O (R03066, EC 2.5.1.15). Catalysed by dihydropteroate synthase: folP (CD178_01454).
10) From the product of step 8: 6-Hydroxymethyl-7,8-dihydropterin diphosphate <=> Dihydropteroate. 6-Hydroxymethyl-7,8-dihydropterin diphosphate + 4-Aminobenzoate <=> Diphosphate + Dihydropteroate (R03067, EC 2.5.1.15). Catalysed by dihydropteroate synthase: folP.
11) Dihydropteroate <=> Dihydrofolate. ATP + Dihydropteroate + L-Glutamate <=> ADP + Orthophosphate + Dihydrofolate (R02237, EC 6.3.2.12, 6.3.2.17). Catalysed by dihydrofolate synthase / folylpolyglutamate synthase: folC (CD178_01080).
12) Dihydrofolate <=> Tetrahydrofolate. Reaction R00936 or R00939. No gene is listed for this step.

Methionine salvage pathway (module M00034, partly present)
1) L-Methionine <=> S-Adenosyl-L-methionine. Orthophosphate + Diphosphate + S-Adenosyl-L-methionine <=> ATP + L-Methionine + H2O (R00177, EC 2.5.1.6). Catalysed by S-adenosylmethionine synthetase: metK (CD178_01093).
2) S-Adenosyl-L-methionine <=> S-Adenosylmethioninamine. S-Adenosyl-L-methionine + H+ <=> S-Adenosylmethioninamine + CO2 (R00178, EC 4.1.1.50). Catalysed by S-adenosylmethionine decarboxylase: speH (CD178_00633).
3) S-Adenosylmethioninamine <=> 5'-Methylthioadenosine. S-Adenosylmethioninamine + Putrescine <=> 5'-Methylthioadenosine + Spermidine (R01920, EC 2.5.1.16). Catalysed by spermidine synthase: speE (CD178_00632).
4) 5'-Methylthioadenosine <=> 5-Methylthio-D-ribose. Reaction R01401. No gene is listed for this step.
5) 5-Methylthio-D-ribose <=> S-Methyl-5-thio-D-ribose 1-phosphate. ATP + 5-Methylthio-D-ribose <=> ADP + S-Methyl-5-thio-D-ribose 1-phosphate (R04143, EC 2.7.1.100). Catalysed by 5-methylthioribose kinase: mtnK (CD178_02422).
- Alternative to steps 4-5: 5'-Methylthioadenosine <=> S-Methyl-5-thio-D-ribose 1-phosphate. 5'-Methylthioadenosine + Orthophosphate <=> Adenine + S-Methyl-5-thio-D-ribose 1-phosphate (R01402, EC 2.4.2.28). Catalysed by 5'-methylthioadenosine phosphorylase: mtnP (CD178_00424); purine-nucleoside/S-methyl-5'-thioadenosine phosphorylase / adenosine deaminase: yfiH (CD178_00742).
6) S-Methyl-5-thio-D-ribose 1-phosphate <=> S-Methyl-5-thio-D-ribulose 1-phosphate (R04420, EC 5.3.1.23). Catalysed by methylthioribose-1-phosphate isomerase: mtnA (CD178_00560).
7) S-Methyl-5-thio-D-ribulose 1-phosphate <=> 2,3-Diketo-5-methylthiopentyl-1-phosphate. S-Methyl-5-thio-D-ribulose 1-phosphate <=> 2,3-Diketo-5-methylthiopentyl-1-phosphate + H2O (R07392, EC 4.2.1.109). Catalysed by methylthioribulose-1-phosphate dehydratase: mtnB (CD178_01595).
8) 2,3-Diketo-5-methylthiopentyl-1-phosphate <=> 2-Hydroxy-3-keto-5-methylthiopentenyl-1-phosphate. Reaction R07393. No gene is listed for this step.
9) 2-Hydroxy-3-keto-5-methylthiopentenyl-1-phosphate <=> 1,2-Dihydroxy-5-(methylthio)pent-1-en-3-one. Reaction R07394. No gene is listed for this step.
- Alternative to steps 8-9: 2,3-Diketo-5-methylthiopentyl-1-phosphate <=> 1,2-Dihydroxy-5-(methylthio)pent-1-en-3-one. 2,3-Diketo-5-methylthiopentyl-1-phosphate + H2O <=> 1,2-Dihydroxy-5-(methylthio)pent-1-en-3-one + Orthophosphate (R07395, EC 3.1.3.77). Catalysed by enolase-phosphatase E1: mtnC (CD178_01597).
10) 1,2-Dihydroxy-5-(methylthio)pent-1-en-3-one <=> 4-Methylthio-2-oxobutanoic acid. 1,2-Dihydroxy-5-(methylthio)pent-1-en-3-one + Oxygen <=> 4-Methylthio-2-oxobutanoic acid + Formate (R07364, EC 1.13.11.54). Catalysed by 1,2-dihydroxy-3-keto-5-methylthiopentene dioxygenase: mtnD (CD178_01596).
11) 4-Methylthio-2-oxobutanoic acid => L-Methionine. Reaction R07396 or R12507. No gene is listed for this step.

KDO2-lipid A biosynthesis, Raetz pathway, LpxL-LpxM type (module M00060, partly present)
1) UDP-N-acetyl-alpha-D-glucosamine <=> UDP-3-O-(3-hydroxytetradecanoyl)-N-acetylglucosamine. (3R)-3-Hydroxytetradecanoyl-[acyl-carrier protein] + UDP-N-acetyl-alpha-D-glucosamine <=> Acyl-carrier protein + UDP-3-O-(3-hydroxytetradecanoyl)-N-acetylglucosamine (R04567, EC 2.3.1.129). Catalysed by UDP-N-acetylglucosamine acyltransferase: lpxA (CD178_00488).
2) UDP-3-O-(3-hydroxytetradecanoyl)-N-acetylglucosamine <=> UDP-3-O-(3-hydroxytetradecanoyl)-D-glucosamine. UDP-3-O-(3-hydroxytetradecanoyl)-N-acetylglucosamine + H2O <=> UDP-3-O-(3-hydroxytetradecanoyl)-D-glucosamine + Acetate (R04587, EC 3.5.1.108). Catalysed by UDP-3-O-[3-hydroxymyristoyl] N-acetylglucosamine deacetylase: lpxC (CD178_02126).
3) UDP-3-O-(3-hydroxytetradecanoyl)-D-glucosamine <=> UDP-2,3-bis(3-hydroxytetradecanoyl)glucosamine. UDP-3-O-(3-hydroxytetradecanoyl)-D-glucosamine + (3R)-3-Hydroxytetradecanoyl-[acyl-carrier protein] <=> UDP-2,3-bis(3-hydroxytetradecanoyl)glucosamine + Acyl-carrier protein (R04550, EC 2.3.1.191). Catalysed by UDP-3-O-[3-hydroxymyristoyl] glucosamine N-acyltransferase: lpxD (CD178_00490).
4) UDP-2,3-bis(3-hydroxytetradecanoyl)glucosamine <=> Lipid X. UDP-2,3-bis(3-hydroxytetradecanoyl)glucosamine + H2O <=> UMP + Lipid X (R04549, EC 3.6.1.54). Catalysed by UDP-2,3-diacylglucosamine hydrolase: CD178_00487.
5) UDP-2,3-bis(3-hydroxytetradecanoyl)glucosamine + Lipid X <=> Lipid A disaccharide. UDP-2,3-bis(3-hydroxytetradecanoyl)glucosamine + Lipid X <=> UDP + Lipid A disaccharide (R04606, EC 2.4.1.182). Catalysed by lipid-A-disaccharide synthase: lpxB (CD178_02306).
6) Lipid A disaccharide <=> 2,3,2'3'-Tetrakis(3-hydroxytetradecanoyl)-D-glucosaminyl-1,6-beta-D-glucosamine 1,4'-bisphosphate. ATP + Lipid A disaccharide <=> ADP + 2,3,2'3'-Tetrakis(3-hydroxytetradecanoyl)-D-glucosaminyl-1,6-beta-D-glucosamine 1,4'-bisphosphate (R04657, EC 2.7.1.130). Catalysed by tetraacyldisaccharide 4'-kinase: lpxK (CD178_02326).
7) 2,3,2'3'-Tetrakis(3-hydroxytetradecanoyl)-D-glucosaminyl-1,6-beta-D-glucosamine 1,4'-bisphosphate <=> 3-Deoxy-D-manno-octulosonyl-lipid IV(A). 2,3,2'3'-Tetrakis(3-hydroxytetradecanoyl)-D-glucosaminyl-1,6-beta-D-glucosamine 1,4'-bisphosphate + CMP-3-deoxy-D-manno-octulosonate <=> 3-Deoxy-D-manno-octulosonyl-lipid IV(A) + CMP (R04658, EC 2.4.99.12). Catalysed by 3-deoxy-D-manno-octulosonic-acid transferase: waaA (CD178_02327).
8) 3-Deoxy-D-manno-octulosonyl-lipid IV(A) <=> KDO2-lipid IVA. 3-Deoxy-D-manno-octulosonyl-lipid IV(A) + CMP-3-deoxy-D-manno-octulosonate <=> KDO2-lipid IVA + CMP (R05074, EC 2.4.99.13). Catalysed by 3-deoxy-D-manno-octulosonic-acid transferase: waaA.
9) KDO2-lipid IVA <=> Lauroyl-KDO2-lipid IV(A). Dodecanoyl-[acyl-carrier protein] + KDO2-lipid IVA <=> Lauroyl-KDO2-lipid IV(A) + Acyl-carrier protein (R05146, EC 2.3.1.241). Catalysed by Kdo2-lipid IVA lauroyltransferase/acyltransferase: CD178_02325.
10) Lauroyl-KDO2-lipid IV(A) <=> KDO2-lipid A. Reaction R05075. No gene is listed for this step.

Cobalamin biosynthesis, aerobic, uroporphyrinogen III => precorrin 2 => cobyrinate a,c-diamide (module M00925, partly present)
1) Uroporphyrinogen III <=> Precorrin 2. Reaction R03194 (cysG), as in step 1 of module M00924.
2) Precorrin 2 <=> Precorrin 3A. S-Adenosyl-L-methionine + Precorrin 2 <=> S-Adenosyl-L-homocysteine + Precorrin 3A + H+ (R03948, EC 2.1.1.130). Catalysed by precorrin-2/cobalt-factor-2 C20-methyltransferase: cobI.
3) Precorrin 3A <=> Precorrin 3B. Precorrin 3A + Oxygen + NADH + H+ <=> Precorrin 3B + NAD+ + H2O (R05217, EC 1.14.13.83). Catalysed by precorrin-3B synthase: CD178_00945.
4) Precorrin 3B <=> Precorrin 4. Reaction R05180. No gene is listed for this step.
5) Precorrin 4 <=> Precorrin 5. S-Adenosyl-L-methionine + Precorrin 4 <=> S-Adenosyl-L-homocysteine + Precorrin 5 (R05181, EC 2.1.1.133). Catalysed by precorrin-4/cobalt-precorrin-4 C11-methyltransferase: cobM.
6) Precorrin 5 <=> Precorrin 6X. Reaction R05219. No gene is listed for this step.
7) Precorrin 6X <=> Precorrin 6Y. Precorrin 6Y + NADP+ <=> Precorrin 6X + NADPH + H+ (R05150, EC 1.3.1.54). Catalysed by precorrin-6A/cobalt-precorrin-6A reductase: cobK.
8) Precorrin 6Y <=> Precorrin 8X. 2 S-Adenosyl-L-methionine + Precorrin 6Y <=> 2 S-Adenosyl-L-homocysteine + Precorrin 8X + CO2 (R05149, EC 2.1.1.132). Catalysed by precorrin-6B C5,15-methyltransferase / cobalt-precorrin-6B C5,C15-methyltransferase: cobL.
9) Precorrin 8X <=> Hydrogenobyrinate (R05177, EC 5.4.99.61). Catalysed by precorrin-8X/cobalt-precorrin-8 methylmutase: cobH.
10) Hydrogenobyrinate <=> Hydrogenobyrinate a,c diamide. Hydrogenobyrinate + 2 L-Glutamine + 2 ATP + 2 H2O <=> Hydrogenobyrinate a,c diamide + 2 Orthophosphate + 2 L-Glutamate + 2 ADP (R05224, EC 6.3.5.9). Catalysed by cobyrinic acid a,c-diamide synthase: cobB_2.
